One subsystem of recon2 (ImNotaGit/MTA), a genome-scale metabolic model of Homo sapiens: 1550 reactions and 270 genes (part 3 of 10).

reaction | equation | compartment | EC | gene rule | PMID
L-cysteine/L-asparagine Na-dependent exchange (Asn-L in) | Sodium [extracellular space] + L-asparagine [extracellular space] + L-cysteine [cytosol] => Sodium [cytosol] + L-asparagine [cytosol] + L-cysteine [extracellular space] | several | - | SLC1A5 | 14530974
Asparagine transport (Na, H coupled) | H+ [cytosol] + 2 Sodium [extracellular space] + L-asparagine [extracellular space] <=> H+ [extracellular space] + 2 Sodium [cytosol] + L-asparagine [cytosol] | several | - | (SLC38A5) or (SLC38A3) | 10823827, 12845534
L-glutamine/L-asparagine Na-dependent exchange (Gln-L in) | Sodium [extracellular space] + L-asparagine [cytosol] + L-glutamine [extracellular space] => Sodium [cytosol] + L-asparagine [extracellular space] + L-glutamine [cytosol] | several | - | SLC1A5 | 14530974
L-glutamine/L-asparagine Na-dependent exchange (Asn-L in) | Sodium [extracellular space] + L-asparagine [extracellular space] + L-glutamine [cytosol] => Sodium [cytosol] + L-asparagine [cytosol] + L-glutamine [extracellular space] | several | - | SLC1A5 | 14530974
L-serine/L-asparagine Na-dependent exchange (Ser-L in) | Sodium [extracellular space] + L-asparagine [cytosol] + L-serine [extracellular space] => Sodium [cytosol] + L-asparagine [extracellular space] + L-serine [cytosol] | several | - | SLC1A5 | 14530974
L-serine/L-asparagine Na-dependent exchange (Asn-L in) | Sodium [extracellular space] + L-asparagine [extracellular space] + L-serine [cytosol] => Sodium [cytosol] + L-asparagine [cytosol] + L-serine [extracellular space] | several | - | SLC1A5 | 14530974
L-threonine/L-asparagine Na-dependent exchange (Thr-L in) | Sodium [extracellular space] + L-asparagine [cytosol] + L-threonine [extracellular space] => Sodium [cytosol] + L-asparagine [extracellular space] + L-threonine [cytosol] | several | - | SLC1A5 | 14530974
L-asparagine transport in via sodium symport | Sodium [extracellular space] + L-asparagine [extracellular space] => Sodium [cytosol] + L-asparagine [cytosol] | several | - | (SLC38A1) or (SLC6A14) or (SLC38A2) or (SLC38A4) | 10747860, 10891391, 10930503, 11325958, 11342143, 11414754
Amino Acid-Polyamine-Organocation (APC) TCDB:2.A.3.8.1 | L-asparagine [cytosol] + Glycine [extracellular space] <=> L-asparagine [extracellular space] + Glycine [cytosol] | several | - | - | 14770309, 14770310
L-threonine/L-asparagine Na-dependent exchange (Asn-L in) | Sodium [extracellular space] + L-asparagine [extracellular space] + L-threonine [cytosol] => Sodium [cytosol] + L-asparagine [cytosol] + L-threonine [extracellular space] | several | - | SLC1A5 | 14530974
Amino Acid-Polyamine-Organocation (APC) TCDB:2.A.3.8.1 | L-asparagine [cytosol] + L-glutamine [extracellular space] <=> L-asparagine [extracellular space] + L-glutamine [cytosol] | several | - | - | 14770309, 14770310
Amino Acid-Polyamine-Organocation (APC) TCDB:2.A.3.8.1 | L-asparagine [cytosol] + L-serine [extracellular space] <=> L-asparagine [extracellular space] + L-serine [cytosol] | several | - | - | 14770309, 14770310
Amino Acid-Polyamine-Organocation (APC) TCDB:2.A.3.8.1 | L-asparagine [cytosol] + L-methionine [extracellular space] <=> L-asparagine [extracellular space] + L-methionine [cytosol] | several | - | - | 14770309, 14770310
Amino Acid-Polyamine-Organocation (APC) TCDB:2.A.3.8.1 | L-asparagine [cytosol] + L-tryptophan [extracellular space] <=> L-asparagine [extracellular space] + L-tryptophan [cytosol] | several | - | (ABCA1) or (AL038231.1) | 14770309, 14770310
Amino Acid-Polyamine-Organocation (APC) TCDB:2.A.3.8.1 | L-asparagine [cytosol] + L-phenylalanine [extracellular space] <=> L-asparagine [extracellular space] + L-phenylalanine [cytosol] | several | - | (ABCA1) or (AL038231.1) | 14770309, 14770310
Amino Acid-Polyamine-Organocation (APC) TCDB:2.A.3.8.1 | L-asparagine [cytosol] + L-tyrosine [extracellular space] <=> L-asparagine [extracellular space] + L-tyrosine [cytosol] | several | - | - | 14770309, 14770310
Amino Acid-Polyamine-Organocation (APC) TCDB:2.A.3.8.1 | L-asparagine [cytosol] + L-cysteine [extracellular space] <=> L-asparagine [extracellular space] + L-cysteine [cytosol] | several | - | SLC7A5 | 14770309, 14770310
Amino Acid-Polyamine-Organocation (APC) TCDB:2.A.3.8.1 | L-asparagine [cytosol] + L-leucine [extracellular space] <=> L-asparagine [extracellular space] + L-leucine [cytosol] | several | - | SLC7A5 | 14770309, 14770310
Amino Acid-Polyamine-Organocation (APC) TCDB:2.A.3.8.1 | L-asparagine [cytosol] + L-proline [extracellular space] <=> L-asparagine [extracellular space] + L-proline [cytosol] | several | - | SLC7A5 | 14770309, 14770310
Amino Acid-Polyamine-Organocation (APC) TCDB:2.A.3.8.1 | L-asparagine [extracellular space] + L-valine [cytosol] <=> L-asparagine [cytosol] + L-valine [extracellular space] | several | - | SLC7A5 | 14770309, 14770310
Amino Acid-Polyamine-Organocation (APC) TCDB:2.A.3.8.1 | L-asparagine [extracellular space] + L-threonine [cytosol] <=> L-asparagine [cytosol] + L-threonine [extracellular space] | several | - | SLC7A5 | 14770309, 14770310
Amino Acid-Polyamine-Organocation (APC) TCDB:2.A.3.8.1 | L-asparagine [extracellular space] + L-homoserine [cytosol] <=> L-asparagine [cytosol] + L-homoserine [extracellular space] | several | - | SLC7A5 | 14770309, 14770310
Amino Acid-Polyamine-Organocation (APC) TCDB:2.A.3.8.1 | L-asparagine [extracellular space] + L-isoleucine [cytosol] <=> L-asparagine [cytosol] + L-isoleucine [extracellular space] | several | - | SLC7A5 | 14770309, 14770310
Y+LAT2 Utilized transport | Sodium [extracellular space] + L-asparagine [cytosol] + Glycine [extracellular space] => Sodium [cytosol] + L-asparagine [extracellular space] + Glycine [cytosol] | several | - | SLC7A5 | 14770309, 14770310
Y+LAT2 Utilized transport | Sodium [extracellular space] + L-asparagine [extracellular space] + Glycine [cytosol] => Sodium [cytosol] + L-asparagine [cytosol] + Glycine [extracellular space] | several | - | SLC7A6 | 14770309, 14770310
Y+LAT2 Utilized transport | Sodium [extracellular space] + L-asparagine [cytosol] + L-methionine [extracellular space] => Sodium [cytosol] + L-asparagine [extracellular space] + L-methionine [cytosol] | several | - | SLC7A5 | 14770309, 14770310
Y+LAT2 Utilized transport | Sodium [extracellular space] + L-asparagine [extracellular space] + L-methionine [cytosol] => Sodium [cytosol] + L-asparagine [cytosol] + L-methionine [extracellular space] | several | - | SLC7A6 | 14770309, 14770310
Y+LAT2 Utilized transport | Sodium [extracellular space] + L-asparagine [cytosol] + L-tryptophan [extracellular space] => Sodium [cytosol] + L-asparagine [extracellular space] + L-tryptophan [cytosol] | several | - | SLC7A5 | 14770309, 14770310
Y+LAT2 Utilized transport | Sodium [extracellular space] + L-asparagine [extracellular space] + L-tryptophan [cytosol] => Sodium [cytosol] + L-asparagine [cytosol] + L-tryptophan [extracellular space] | several | - | SLC7A6 | 14770309, 14770310
Y+LAT2 Utilized transport | Sodium [extracellular space] + L-asparagine [cytosol] + L-phenylalanine [extracellular space] => Sodium [cytosol] + L-asparagine [extracellular space] + L-phenylalanine [cytosol] | several | - | SLC7A6 | 14770309, 14770310
Y+LAT2 Utilized transport | Sodium [extracellular space] + L-asparagine [extracellular space] + L-phenylalanine [cytosol] => Sodium [cytosol] + L-asparagine [cytosol] + L-phenylalanine [extracellular space] | several | - | SLC7A6 | 14770309, 14770310
Y+LAT2 Utilized transport | Sodium [extracellular space] + L-asparagine [cytosol] + L-tyrosine [extracellular space] => Sodium [cytosol] + L-asparagine [extracellular space] + L-tyrosine [cytosol] | several | - | SLC7A6 | 14770309, 14770310
Y+LAT2 Utilized transport | Sodium [extracellular space] + L-asparagine [extracellular space] + L-tyrosine [cytosol] => Sodium [cytosol] + L-asparagine [cytosol] + L-tyrosine [extracellular space] | several | - | SLC7A6 | 14770309, 14770310
Y+LAT2 Utilized transport | Sodium [extracellular space] + L-asparagine [cytosol] + L-leucine [extracellular space] => Sodium [cytosol] + L-asparagine [extracellular space] + L-leucine [cytosol] | several | - | SLC7A6 | 14770309, 14770310
Y+LAT2 Utilized transport | Sodium [extracellular space] + L-asparagine [extracellular space] + L-leucine [cytosol] => Sodium [cytosol] + L-asparagine [cytosol] + L-leucine [extracellular space] | several | - | SLC7A6 | 14770309, 14770310
Y+LAT2 Utilized transport | Sodium [extracellular space] + L-asparagine [cytosol] + L-proline [extracellular space] => Sodium [cytosol] + L-asparagine [extracellular space] + L-proline [cytosol] | several | - | SLC7A6 | 14770309, 14770310
Y+LAT2 Utilized transport | Sodium [extracellular space] + L-asparagine [extracellular space] + L-proline [cytosol] => Sodium [cytosol] + L-asparagine [cytosol] + L-proline [extracellular space] | several | - | SLC7A6 | 14770309, 14770310
Y+LAT2 Utilized transport | Sodium [extracellular space] + L-asparagine [cytosol] + L-valine [extracellular space] => Sodium [cytosol] + L-asparagine [extracellular space] + L-valine [cytosol] | several | - | SLC7A6 | 14770309, 14770310
Y+LAT2 Utilized transport | Sodium [extracellular space] + L-asparagine [extracellular space] + L-valine [cytosol] => Sodium [cytosol] + L-asparagine [cytosol] + L-valine [extracellular space] | several | - | SLC7A6 | 14770309, 14770310
Y+LAT2 Utilized transport | Sodium [extracellular space] + L-asparagine [cytosol] + L-homoserine [extracellular space] => Sodium [cytosol] + L-asparagine [extracellular space] + L-homoserine [cytosol] | several | - | SLC7A6 | 14770309, 14770310
Y+LAT2 Utilized transport | Sodium [extracellular space] + L-asparagine [extracellular space] + L-homoserine [cytosol] => Sodium [cytosol] + L-asparagine [cytosol] + L-homoserine [extracellular space] | several | - | SLC7A6 | 14770309, 14770310
Y+LAT2 Utilized transport | Sodium [extracellular space] + L-asparagine [cytosol] + L-isoleucine [extracellular space] => Sodium [cytosol] + L-asparagine [extracellular space] + L-isoleucine [cytosol] | several | - | SLC7A6 | 14770309, 14770310
Y+LAT2 Utilized transport | Sodium [extracellular space] + L-asparagine [extracellular space] + L-isoleucine [cytosol] => Sodium [cytosol] + L-asparagine [cytosol] + L-isoleucine [extracellular space] | several | - | SLC7A6 | 14770309, 14770310
Amino Acid-Polyamine-Organocation (APC) TCDB:2.A.3.8.15 | L-asparagine [cytosol] + L-lysinium(1+) [extracellular space] => L-asparagine [extracellular space] + L-lysinium(1+) [cytosol] | several | - | SLC7A6 | 14770309, 14770310
Y+LAT2 Utilized transport | Sodium [extracellular space] + L-asparagine [extracellular space] + L-lysinium(1+) [cytosol] => Sodium [cytosol] + L-asparagine [cytosol] + L-lysinium(1+) [extracellular space] | several | - | SLC7A6 | 14770309, 14770310
Amino Acid-Polyamine-Organocation (APC) TCDB:2.A.3.8.15 | L-asparagine [cytosol] + Ornithine [extracellular space] => Ornithine [cytosol] + L-asparagine [extracellular space] | several | - | SLC7A6 | 14770309, 14770310
Y+LAT2 Utilized transport | Sodium [extracellular space] + Ornithine [cytosol] + L-asparagine [extracellular space] => Sodium [cytosol] + L-asparagine [cytosol] + Ornithine [extracellular space] | several | - | SLC7A6 | 14770309, 14770310
Amino Acid-Polyamine-Organocation (APC) TCDB:2.A.3.8.15 | L-asparagine [cytosol] + L-histidine [extracellular space] => L-asparagine [extracellular space] + L-histidine [cytosol] | several | - | SLC7A6 | 14770309, 14770310
Y+LAT2 Utilized transport | Sodium [extracellular space] + L-asparagine [extracellular space] + L-histidine [cytosol] => Sodium [cytosol] + L-asparagine [cytosol] + L-histidine [extracellular space] | several | - | SLC7A6 | 14770309, 14770310
Amino Acid-Polyamine-Organocation (APC) TCDB:2.A.3.8.15 | L-asparagine [cytosol] + L-citrulline [extracellular space] => L-asparagine [extracellular space] + L-citrulline [cytosol] | several | - | SLC7A6 | 14770309, 14770310
Y+LAT2 Utilized transport | Sodium [extracellular space] + L-asparagine [extracellular space] + L-citrulline [cytosol] => Sodium [cytosol] + L-asparagine [cytosol] + L-citrulline [extracellular space] | several | - | SLC7A6 | 14770309, 14770310
Major Facilitator(MFS) TCDB:2.A.1.44.1 | L-asparagine [extracellular space] <=> L-asparagine [cytosol] | several | - | - | 10049700, 10574970, 11389679, 11557028, 11564694, 12824232, 12930836, 14574404, 16288981, 911815
Y+LAT2 Utilized transport | L-citrulline [cytosol] + L-histidine [extracellular space] <=> L-histidine [cytosol] + L-citrulline [extracellular space] | several | - | SLC7A5 | 14770309, 14770310
Amino Acid-Polyamine-Organocation (APC) TCDB:2.A.3.8.15 | Glycine [cytosol] + L-citrulline [extracellular space] => Glycine [extracellular space] + L-citrulline [cytosol] | several | - | SLC7A6 | 14770309, 14770310
Y+LAT2 Utilized transport | Sodium [extracellular space] + Glycine [extracellular space] + L-citrulline [cytosol] => Sodium [cytosol] + Glycine [cytosol] + L-citrulline [extracellular space] | several | - | SLC7A6 | 14770309, 14770310
Amino Acid-Polyamine-Organocation (APC) TCDB:2.A.3.8.15 | L-glutamine [cytosol] + L-citrulline [extracellular space] => L-glutamine [extracellular space] + L-citrulline [cytosol] | several | - | SLC7A6 | 14770309, 14770310
Y+LAT2 Utilized transport | Sodium [extracellular space] + L-glutamine [extracellular space] + L-citrulline [cytosol] => Sodium [cytosol] + L-glutamine [cytosol] + L-citrulline [extracellular space] | several | - | SLC7A6 | 14770309, 14770310
Amino Acid-Polyamine-Organocation (APC) TCDB:2.A.3.8.15 | L-serine [cytosol] + L-citrulline [extracellular space] => L-serine [extracellular space] + L-citrulline [cytosol] | several | - | SLC7A6 | 14770309, 14770310
Y+LAT2 Utilized transport | Sodium [extracellular space] + L-serine [extracellular space] + L-citrulline [cytosol] => Sodium [cytosol] + L-serine [cytosol] + L-citrulline [extracellular space] | several | - | SLC7A6 | 14770309, 14770310
Amino Acid-Polyamine-Organocation (APC) TCDB:2.A.3.8.15 | L-methionine [cytosol] + L-citrulline [extracellular space] => L-citrulline [cytosol] + L-methionine [extracellular space] | several | - | SLC7A6 | 14770309, 14770310
Y+LAT2 Utilized transport | Sodium [extracellular space] + L-citrulline [cytosol] + L-methionine [extracellular space] => Sodium [cytosol] + L-methionine [cytosol] + L-citrulline [extracellular space] | several | - | SLC7A6 | 14770309, 14770310
Amino Acid-Polyamine-Organocation (APC) TCDB:2.A.3.8.15 | L-tryptophan [cytosol] + L-citrulline [extracellular space] => L-citrulline [cytosol] + L-tryptophan [extracellular space] | several | - | SLC7A6 | 14770309, 14770310
Y+LAT2 Utilized transport | Sodium [extracellular space] + L-citrulline [cytosol] + L-tryptophan [extracellular space] => Sodium [cytosol] + L-tryptophan [cytosol] + L-citrulline [extracellular space] | several | - | SLC7A6 | 14770309, 14770310
Amino Acid-Polyamine-Organocation (APC) TCDB:2.A.3.8.15 | L-phenylalanine [cytosol] + L-citrulline [extracellular space] => L-citrulline [cytosol] + L-phenylalanine [extracellular space] | several | - | SLC7A6 | 14770309, 14770310
Y+LAT2 Utilized transport | Sodium [extracellular space] + L-citrulline [cytosol] + L-phenylalanine [extracellular space] => Sodium [cytosol] + L-phenylalanine [cytosol] + L-citrulline [extracellular space] | several | - | SLC7A6 | 14770309, 14770310
Amino Acid-Polyamine-Organocation (APC) TCDB:2.A.3.8.15 | L-tyrosine [cytosol] + L-citrulline [extracellular space] => L-citrulline [cytosol] + L-tyrosine [extracellular space] | several | - | SLC7A6 | 14770309, 14770310
Y+LAT2 Utilized transport | Sodium [extracellular space] + L-citrulline [cytosol] + L-tyrosine [extracellular space] => Sodium [cytosol] + L-tyrosine [cytosol] + L-citrulline [extracellular space] | several | - | SLC7A6 | 14770309, 14770310
Amino Acid-Polyamine-Organocation (APC) TCDB:2.A.3.8.15 | L-cysteine [cytosol] + L-citrulline [extracellular space] => L-cysteine [extracellular space] + L-citrulline [cytosol] | several | - | SLC7A6 | 14770309, 14770310
Y+LAT2 Utilized transport | Sodium [extracellular space] + L-cysteine [extracellular space] + L-citrulline [cytosol] => Sodium [cytosol] + L-cysteine [cytosol] + L-citrulline [extracellular space] | several | - | SLC7A6 | 14770309, 14770310
Amino Acid-Polyamine-Organocation (APC) TCDB:2.A.3.8.15 | L-leucine [cytosol] + L-citrulline [extracellular space] => L-citrulline [cytosol] + L-leucine [extracellular space] | several | - | SLC7A6 | 14770309, 14770310
Y+LAT2 Utilized transport | Sodium [extracellular space] + L-citrulline [cytosol] + L-leucine [extracellular space] => Sodium [cytosol] + L-leucine [cytosol] + L-citrulline [extracellular space] | several | - | SLC7A6 | 14770309, 14770310
Amino Acid-Polyamine-Organocation (APC) TCDB:2.A.3.8.15 | L-proline [cytosol] + L-citrulline [extracellular space] => L-citrulline [cytosol] + L-proline [extracellular space] | several | - | SLC7A6 | 14770309, 14770310
Y+LAT2 Utilized transport | Sodium [extracellular space] + L-citrulline [cytosol] + L-proline [extracellular space] => Sodium [cytosol] + L-proline [cytosol] + L-citrulline [extracellular space] | several | - | SLC7A6 | 14770309, 14770310
Amino Acid-Polyamine-Organocation (APC) TCDB:2.A.3.8.15 | L-citrulline [extracellular space] + L-valine [cytosol] => L-citrulline [cytosol] + L-valine [extracellular space] | several | - | SLC7A6 | 14770309, 14770310
Y+LAT2 Utilized transport | Sodium [extracellular space] + L-citrulline [cytosol] + L-valine [extracellular space] => Sodium [cytosol] + L-citrulline [extracellular space] + L-valine [cytosol] | several | - | SLC7A6 | 14770309, 14770310
Amino Acid-Polyamine-Organocation (APC) TCDB:2.A.3.8.15 | L-threonine [cytosol] + L-citrulline [extracellular space] => L-threonine [extracellular space] + L-citrulline [cytosol] | several | - | SLC7A6 | 14770309, 14770310
Y+LAT2 Utilized transport | Sodium [extracellular space] + L-threonine [extracellular space] + L-citrulline [cytosol] => Sodium [cytosol] + L-threonine [cytosol] + L-citrulline [extracellular space] | several | - | SLC7A6 | 14770309, 14770310
Amino Acid-Polyamine-Organocation (APC) TCDB:2.A.3.8.15 | L-homoserine [cytosol] + L-citrulline [extracellular space] => L-citrulline [cytosol] + L-homoserine [extracellular space] | several | - | SLC7A6 | 14770309, 14770310
Y+LAT2 Utilized transport | Sodium [extracellular space] + L-citrulline [cytosol] + L-homoserine [extracellular space] => Sodium [cytosol] + L-homoserine [cytosol] + L-citrulline [extracellular space] | several | - | SLC7A6 | 14770309, 14770310
Amino Acid-Polyamine-Organocation (APC) TCDB:2.A.3.8.15 | L-isoleucine [cytosol] + L-citrulline [extracellular space] => L-citrulline [cytosol] + L-isoleucine [extracellular space] | several | - | SLC7A6 | 14770309, 14770310
Y+LAT2 Utilized transport | Sodium [extracellular space] + L-citrulline [cytosol] + L-isoleucine [extracellular space] => Sodium [cytosol] + L-isoleucine [cytosol] + L-citrulline [extracellular space] | several | - | SLC7A6 | 14770309, 14770310
L-isoleucine transport via diffusion (extracellular to cytosol) | L-isoleucine [extracellular space] <=> L-isoleucine [cytosol] | several | - | (SLC43A1) or (SLC43A2) | 12930836, 14624363, 15659399
Amino Acid-Polyamine-Organocation (APC) TCDB:2.A.3.8.1 | Glycine [extracellular space] + L-isoleucine [cytosol] <=> Glycine [cytosol] + L-isoleucine [extracellular space] | several | - | - | 14770309, 14770310
glycine reversible transport via proton symport | H+ [extracellular space] + Glycine [extracellular space] <=> H+ [cytosol] + Glycine [cytosol] | several | - | SLC36A1 | 11390972, 11959859
Glycine secretion via secretory vesicle (ATP driven) | H2O [cytosol] + ATP [cytosol] + Glycine [cytosol] => ADP [cytosol] + H+ [cytosol] + phosphate [cytosol] + Glycine [extracellular space] | several | - | SLC32A1 | 12750892, 15383652
glycine transport via sodium symport | Sodium [extracellular space] + Glycine [extracellular space] => Sodium [cytosol] + Glycine [cytosol] | several | - | (SLC38A1) or (SLC6A14) or (SLC38A2) or (SLC38A4) | 10747860, 10891391, 10930503, 11325958, 11342143, 11414754
D-Serine/Glycine reversible exchange | Glycine [cytosol] + D-serine [extracellular space] <=> Glycine [extracellular space] + D-serine [cytosol] | several | - | (SLC7A10) and (SLC3A2) | 10734121, 10863037, 14770310
L-Serine/Glycine reversible exchange | Glycine [cytosol] + L-serine [extracellular space] <=> Glycine [extracellular space] + L-serine [cytosol] | several | - | (SLC7A10) and (SLC3A2) | 10734121, 10863037, 14770310
L-threonine/glycine reversible exchange | Glycine [cytosol] + L-threonine [extracellular space] <=> Glycine [extracellular space] + L-threonine [cytosol] | several | - | (SLC7A10) and (SLC3A2) | 10734121, 10863037, 14770310
Amino Acid-Polyamine-Organocation (APC) TCDB:2.A.3.8.1 | L-glutamine [cytosol] + Glycine [extracellular space] <=> L-glutamine [extracellular space] + Glycine [cytosol] | several | - | - | 14770309, 14770310
L-cysteine/L-glutamine reversible exchanger | L-cysteine [extracellular space] + L-glutamine [cytosol] <=> L-cysteine [cytosol] + L-glutamine [extracellular space] | several | - | (SLC3A2) and (SLC7A10) | 10734121, 10863037, 14770310
L-cysteine transport via diffusion (extracellular to cytosol) | L-cysteine [extracellular space] <=> L-cysteine [cytosol] | several | - | SLC43A2 | 14624363, 15659399
L-cysteine/L-glutamine Na-dependent exchange (Gln-L in) | Sodium [extracellular space] + L-cysteine [cytosol] + L-glutamine [extracellular space] => Sodium [cytosol] + L-cysteine [extracellular space] + L-glutamine [cytosol] | several | - | SLC1A5 | 14530974
L-cysteine/L-glutamine Na-dependent exchange (Cys-L in) | Sodium [extracellular space] + L-cysteine [extracellular space] + L-glutamine [cytosol] => Sodium [cytosol] + L-cysteine [cytosol] + L-glutamine [extracellular space] | several | - | SLC1A5 | 14530974
L-serine/L-cysteine Na-dependent exchange (Ser-L in) | Sodium [extracellular space] + L-cysteine [cytosol] + L-serine [extracellular space] => Sodium [cytosol] + L-cysteine [extracellular space] + L-serine [cytosol] | several | - | (SLC1A4) or (SLC1A5) | 14530974
L-serine/L-cysteine Na-dependent exchange (Cys-L in) | Sodium [extracellular space] + L-cysteine [extracellular space] + L-serine [cytosol] => Sodium [cytosol] + L-cysteine [cytosol] + L-serine [extracellular space] | several | - | (SLC1A4) or (SLC1A5) | 14530974
L-cysteine/L-threonine Na-dependent exchange (Thr-L in) | Sodium [extracellular space] + L-cysteine [cytosol] + L-threonine [extracellular space] => Sodium [cytosol] + L-cysteine [extracellular space] + L-threonine [cytosol] | several | - | (SLC1A4) or (SLC1A5) | 14530974
L-cysteine reversible transport via sodium symport | Sodium [extracellular space] + L-cysteine [extracellular space] => Sodium [cytosol] + L-cysteine [cytosol] | several | - | SLC6A14 | 11133652, 12719981
Amino Acid-Polyamine-Organocation (APC) TCDB:2.A.3.8.1 | L-cysteine [cytosol] + L-serine [extracellular space] <=> L-cysteine [extracellular space] + L-serine [cytosol] | several | - | - | 14770309, 14770310
L-cysteine/L-threonine Na-dependent exchange (Cys-L in) | Sodium [extracellular space] + L-cysteine [extracellular space] + L-threonine [cytosol] => Sodium [cytosol] + L-cysteine [cytosol] + L-threonine [extracellular space] | several | - | (SLC1A4) or (SLC1A5) | 14530974
Amino Acid-Polyamine-Organocation (APC) TCDB:2.A.3.8.1 | L-cysteine [cytosol] + L-methionine [extracellular space] <=> L-cysteine [extracellular space] + L-methionine [cytosol] | several | - | - | 14770309, 14770310
Amino Acid-Polyamine-Organocation (APC) TCDB:2.A.3.8.1 | L-cysteine [cytosol] + L-tryptophan [extracellular space] <=> L-cysteine [extracellular space] + L-tryptophan [cytosol] | several | - | - | 14770309, 14770310
Amino Acid-Polyamine-Organocation (APC) TCDB:2.A.3.8.1 | L-cysteine [cytosol] + L-phenylalanine [extracellular space] <=> L-cysteine [extracellular space] + L-phenylalanine [cytosol] | several | - | (ABCA1) or (AL038231.1) | 14770309, 14770310
Amino Acid-Polyamine-Organocation (APC) TCDB:2.A.3.8.1 | L-cysteine [cytosol] + L-tyrosine [extracellular space] <=> L-cysteine [extracellular space] + L-tyrosine [cytosol] | several | - | - | 14770309, 14770310
Amino Acid-Polyamine-Organocation (APC) TCDB:2.A.3.8.1 | L-cysteine [extracellular space] + L-leucine [cytosol] <=> L-cysteine [cytosol] + L-leucine [extracellular space] | several | - | SLC7A5 | 14770309, 14770310
Amino Acid-Polyamine-Organocation (APC) TCDB:2.A.3.8.1 | L-cysteine [extracellular space] + L-proline [cytosol] <=> L-cysteine [cytosol] + L-proline [extracellular space] | several | - | SLC7A5 | 14770309, 14770310
Amino Acid-Polyamine-Organocation (APC) TCDB:2.A.3.8.1 | L-cysteine [extracellular space] + L-valine [cytosol] <=> L-cysteine [cytosol] + L-valine [extracellular space] | several | - | SLC7A5 | 14770309, 14770310
Amino Acid-Polyamine-Organocation (APC) TCDB:2.A.3.8.1 | L-cysteine [extracellular space] + L-threonine [cytosol] <=> L-cysteine [cytosol] + L-threonine [extracellular space] | several | - | SLC7A5 | 14770309, 14770310
Amino Acid-Polyamine-Organocation (APC) TCDB:2.A.3.8.1 | L-cysteine [extracellular space] + L-homoserine [cytosol] <=> L-cysteine [cytosol] + L-homoserine [extracellular space] | several | - | SLC7A5 | 14770309, 14770310
Amino Acid-Polyamine-Organocation (APC) TCDB:2.A.3.8.1 | L-cysteine [extracellular space] + L-isoleucine [cytosol] <=> L-cysteine [cytosol] + L-isoleucine [extracellular space] | several | - | SLC7A5 | 14770309, 14770310
Y+LAT2 Utilized transport | Sodium [extracellular space] + L-cysteine [cytosol] + Glycine [extracellular space] => Sodium [cytosol] + L-cysteine [extracellular space] + Glycine [cytosol] | several | - | SLC7A5 | 14770309, 14770310
Y+LAT2 Utilized transport | Sodium [extracellular space] + L-cysteine [extracellular space] + Glycine [cytosol] => Sodium [cytosol] + L-cysteine [cytosol] + Glycine [extracellular space] | several | - | SLC7A6 | 14770309, 14770310
Y+LAT2 Utilized transport | Sodium [extracellular space] + L-cysteine [cytosol] + L-methionine [extracellular space] => Sodium [cytosol] + L-cysteine [extracellular space] + L-methionine [cytosol] | several | - | SLC7A5 | 14770309, 14770310
Y+LAT2 Utilized transport | Sodium [extracellular space] + L-cysteine [extracellular space] + L-methionine [cytosol] => Sodium [cytosol] + L-cysteine [cytosol] + L-methionine [extracellular space] | several | - | SLC7A6 | 14770309, 14770310
Y+LAT2 Utilized transport | Sodium [extracellular space] + L-cysteine [cytosol] + L-tryptophan [extracellular space] => Sodium [cytosol] + L-cysteine [extracellular space] + L-tryptophan [cytosol] | several | - | SLC7A5 | 14770309, 14770310
Y+LAT2 Utilized transport | Sodium [extracellular space] + L-cysteine [extracellular space] + L-tryptophan [cytosol] => Sodium [cytosol] + L-cysteine [cytosol] + L-tryptophan [extracellular space] | several | - | SLC7A6 | 14770309, 14770310
Y+LAT2 Utilized transport | Sodium [extracellular space] + L-cysteine [cytosol] + L-phenylalanine [extracellular space] => Sodium [cytosol] + L-cysteine [extracellular space] + L-phenylalanine [cytosol] | several | - | SLC7A6 | 14770309, 14770310
Y+LAT2 Utilized transport | Sodium [extracellular space] + L-cysteine [extracellular space] + L-phenylalanine [cytosol] => Sodium [cytosol] + L-cysteine [cytosol] + L-phenylalanine [extracellular space] | several | - | SLC7A6 | 14770309, 14770310
Y+LAT2 Utilized transport | Sodium [extracellular space] + L-cysteine [cytosol] + L-tyrosine [extracellular space] => Sodium [cytosol] + L-cysteine [extracellular space] + L-tyrosine [cytosol] | several | - | SLC7A6 | 14770309, 14770310
Y+LAT2 Utilized transport | Sodium [extracellular space] + L-cysteine [extracellular space] + L-tyrosine [cytosol] => Sodium [cytosol] + L-cysteine [cytosol] + L-tyrosine [extracellular space] | several | - | SLC7A6 | 14770309, 14770310
Y+LAT2 Utilized transport | Sodium [extracellular space] + L-cysteine [cytosol] + L-leucine [extracellular space] => Sodium [cytosol] + L-cysteine [extracellular space] + L-leucine [cytosol] | several | - | SLC7A6 | 14770309, 14770310
Y+LAT2 Utilized transport | Sodium [extracellular space] + L-cysteine [extracellular space] + L-leucine [cytosol] => Sodium [cytosol] + L-cysteine [cytosol] + L-leucine [extracellular space] | several | - | SLC7A6 | 14770309, 14770310
Y+LAT2 Utilized transport | Sodium [extracellular space] + L-cysteine [cytosol] + L-proline [extracellular space] => Sodium [cytosol] + L-cysteine [extracellular space] + L-proline [cytosol] | several | - | SLC7A6 | 14770309, 14770310
Y+LAT2 Utilized transport | Sodium [extracellular space] + L-cysteine [extracellular space] + L-proline [cytosol] => Sodium [cytosol] + L-cysteine [cytosol] + L-proline [extracellular space] | several | - | SLC7A6 | 14770309, 14770310
Y+LAT2 Utilized transport | Sodium [extracellular space] + L-cysteine [cytosol] + L-valine [extracellular space] => Sodium [cytosol] + L-cysteine [extracellular space] + L-valine [cytosol] | several | - | SLC7A6 | 14770309, 14770310
Y+LAT2 Utilized transport | Sodium [extracellular space] + L-cysteine [extracellular space] + L-valine [cytosol] => Sodium [cytosol] + L-cysteine [cytosol] + L-valine [extracellular space] | several | - | SLC7A6 | 14770309, 14770310
Y+LAT2 Utilized transport | Sodium [extracellular space] + L-cysteine [cytosol] + L-homoserine [extracellular space] => Sodium [cytosol] + L-cysteine [extracellular space] + L-homoserine [cytosol] | several | - | SLC7A6 | 14770309, 14770310
Y+LAT2 Utilized transport | Sodium [extracellular space] + L-cysteine [extracellular space] + L-homoserine [cytosol] => Sodium [cytosol] + L-cysteine [cytosol] + L-homoserine [extracellular space] | several | - | SLC7A6 | 14770309, 14770310
Y+LAT2 Utilized transport | Sodium [extracellular space] + L-cysteine [cytosol] + L-isoleucine [extracellular space] => Sodium [cytosol] + L-cysteine [extracellular space] + L-isoleucine [cytosol] | several | - | SLC7A6 | 14770309, 14770310
Y+LAT2 Utilized transport | Sodium [extracellular space] + L-cysteine [extracellular space] + L-isoleucine [cytosol] => Sodium [cytosol] + L-cysteine [cytosol] + L-isoleucine [extracellular space] | several | - | SLC7A6 | 14770309, 14770310
Amino Acid-Polyamine-Organocation (APC) TCDB:2.A.3.8.15 | L-cysteine [cytosol] + L-lysinium(1+) [extracellular space] => L-cysteine [extracellular space] + L-lysinium(1+) [cytosol] | several | - | SLC7A6 | 14770309, 14770310
Y+LAT2 Utilized transport | Sodium [extracellular space] + L-cysteine [extracellular space] + L-lysinium(1+) [cytosol] => Sodium [cytosol] + L-cysteine [cytosol] + L-lysinium(1+) [extracellular space] | several | - | SLC7A6 | 14770309, 14770310
Amino Acid-Polyamine-Organocation (APC) TCDB:2.A.3.8.15 | L-cysteine [cytosol] + Ornithine [extracellular space] => Ornithine [cytosol] + L-cysteine [extracellular space] | several | - | SLC7A6 | 14770309, 14770310
Y+LAT2 Utilized transport | Sodium [extracellular space] + Ornithine [cytosol] + L-cysteine [extracellular space] => Sodium [cytosol] + L-cysteine [cytosol] + Ornithine [extracellular space] | several | - | SLC7A6 | 14770309, 14770310
Amino Acid-Polyamine-Organocation (APC) TCDB:2.A.3.8.15 | L-cysteine [cytosol] + L-histidine [extracellular space] => L-cysteine [extracellular space] + L-histidine [cytosol] | several | - | SLC7A6 | 14770309, 14770310
Y+LAT2 Utilized transport | Sodium [extracellular space] + L-cysteine [extracellular space] + L-histidine [cytosol] => Sodium [cytosol] + L-cysteine [cytosol] + L-histidine [extracellular space] | several | - | SLC7A6 | 14770309, 14770310
transport of L-Cysteine into the cell coupled with co-transport with Sodium and counter transport with proton by SNAT5 transporter. | H+ [cytosol] + Sodium [extracellular space] + L-cysteine [extracellular space] <=> H+ [extracellular space] + Sodium [cytosol] + L-cysteine [cytosol] | several | - | SLC38A5 | 12845534, 18195088
L-histidine transport in via sodium symport | Sodium [extracellular space] + L-histidine [extracellular space] => Sodium [cytosol] + L-histidine [cytosol] | several | - | (SLC6A14) or (SLC38A2) | 10747860, 10930503
Histidine transport (Na, H coupled) | H+ [cytosol] + 2 Sodium [extracellular space] + L-histidine [extracellular space] <=> H+ [extracellular space] + 2 Sodium [cytosol] + L-histidine [cytosol] | several | - | SLC38A3 | 10823827, 12845534
Y+LAT2 Utilized transport | L-lysinium(1+) [extracellular space] + L-histidine [cytosol] <=> L-lysinium(1+) [cytosol] + L-histidine [extracellular space] | several | - | SLC7A5 | 14770309, 14770310
L-histidine transport via diffusion (extracellular to cytosol) | L-histidine [extracellular space] => L-histidine [cytosol] | several | - | SLC38A4 | 11342143, 11414754
Y+LAT2 Utilized transport | Ornithine [extracellular space] + L-histidine [cytosol] <=> Ornithine [cytosol] + L-histidine [extracellular space] | several | - | SLC7A5 | 14770309, 14770310
Amino Acid-Polyamine-Organocation (APC) TCDB:2.A.3.8.15 | Glycine [cytosol] + L-histidine [extracellular space] => Glycine [extracellular space] + L-histidine [cytosol] | several | - | SLC7A6 | 14770309, 14770310
Amino Acid-Polyamine-Organocation (APC) TCDB:2.A.3.8.1 | Glycine [extracellular space] + L-methionine [cytosol] <=> Glycine [cytosol] + L-methionine [extracellular space] | several | - | - | 14770309, 14770310
Amino Acid-Polyamine-Organocation (APC) TCDB:2.A.3.8.1 | Glycine [extracellular space] + L-tryptophan [cytosol] <=> Glycine [cytosol] + L-tryptophan [extracellular space] | several | - | - | 14770309, 14770310
Amino Acid-Polyamine-Organocation (APC) TCDB:2.A.3.8.1 | Glycine [extracellular space] + L-phenylalanine [cytosol] <=> Glycine [cytosol] + L-phenylalanine [extracellular space] | several | - | - | 14770309, 14770310
Amino Acid-Polyamine-Organocation (APC) TCDB:2.A.3.8.1 | Glycine [extracellular space] + L-tyrosine [cytosol] <=> Glycine [cytosol] + L-tyrosine [extracellular space] | several | - | - | 14770309, 14770310
Amino Acid-Polyamine-Organocation (APC) TCDB:2.A.3.8.1 | Glycine [extracellular space] + L-proline [cytosol] <=> Glycine [cytosol] + L-proline [extracellular space] | several | - | - | 14770309, 14770310
Amino Acid-Polyamine-Organocation (APC) TCDB:2.A.3.8.1 | Glycine [extracellular space] + L-valine [cytosol] <=> Glycine [cytosol] + L-valine [extracellular space] | several | - | - | 14770309, 14770310
Amino Acid-Polyamine-Organocation (APC) TCDB:2.A.3.8.1 | Glycine [extracellular space] + L-homoserine [cytosol] <=> Glycine [cytosol] + L-homoserine [extracellular space] | several | - | - | 14770309, 14770310
Y+LAT2 Utilized transport | Sodium [extracellular space] + L-glutamine [extracellular space] + Glycine [cytosol] => Sodium [cytosol] + L-glutamine [cytosol] + Glycine [extracellular space] | several | - | SLC7A5 | 14770309, 14770310
Glutamine transport (Na, H coupled) | H+ [cytosol] + 2 Sodium [extracellular space] + L-glutamine [extracellular space] <=> H+ [extracellular space] + 2 Sodium [cytosol] + L-glutamine [cytosol] | several | - | (SLC38A5) or (SLC38A3) | 10823827, 12845534
D-Serine/Glutamine reversible exchange | L-glutamine [cytosol] + D-serine [extracellular space] <=> L-glutamine [extracellular space] + D-serine [cytosol] | several | - | (SLC7A10) and (SLC3A2) | 10734121, 10863037, 14770310
L-serine/L-glutamine Na-dependent exchange (Gln-L in) | Sodium [extracellular space] + L-glutamine [extracellular space] + L-serine [cytosol] => Sodium [cytosol] + L-glutamine [cytosol] + L-serine [extracellular space] | several | - | SLC1A5 | 14530974
L-Serine/Glutamine reversible exchange | L-glutamine [cytosol] + L-serine [extracellular space] <=> L-glutamine [extracellular space] + L-serine [cytosol] | several | - | (SLC7A10) and (SLC3A2) | 10734121, 10863037, 14770310
L-glutamine reversible transport via sodium symport | Sodium [extracellular space] + L-glutamine [extracellular space] => Sodium [cytosol] + L-glutamine [cytosol] | several | - | (SLC38A1) or (SLC6A14) or (SLC38A2) or (SLC38A4) | 10747860, 10891391, 10930503, 11325958, 11342143, 11414754

Subsystem: Transport, extracellular